One subsystem of . (ModelSEED/MicrobiomeNotebooks), a genome-scale metabolic model of [Ruminococcus] torques ATCC 27756: 15 reactions and 10 genes.
The model file names no subsystems; reactions are grouped by the subsystem or pathway that their identifiers have in BiGG, VMH, KEGG or MetaCyc, so a group may be only a fragment of its pathway.

- NADH + H+ + Dihydrobiopterin <-> NAD + Tetrahydrobiopterin in the cytosol. 5,6,7,8-tetrahydrobiopterin:NAD+ oxidoreductase (EC 1.5.1.34, 1.6.99.7), encoded by JBCLGH_06620.
- NADPH + H+ + Dihydrobiopterin <-> NADP + Tetrahydrobiopterin in the cytosol. 5,6,7,8-tetrahydrobiopterin:NADP+ oxidoreductase (EC 1.5.1.34), encoded by JBCLGH_06620.
- H2O + GTP -> Formamidopyrimidine nucleoside triphosphate in the cytosol. GTP 8,9-hydrolase (EC 3.5.4.16), encoded by JBCLGH_08540.
- H2O + Formamidopyrimidine nucleoside triphosphate <-> Formate + H+ + 2,5-Diaminopyrimidine nucleoside triphosphate in the cytosol. formamidopyrimidine nucleoside triphosphate amidohydrolase (EC 3.5.4.16), encoded by JBCLGH_08540.
- 2,5-Diaminopyrimidine nucleoside triphosphate <-> 2,5-Diamino-6-(5'-triphosphoryl-3',4'-trihydroxy-2'-oxopentyl)- amino-4-oxopyrimidine in the cytosol. 2,5-Diaminopyrimidine nucleoside triphosphate mutase (EC 3.5.4.16), encoded by JBCLGH_08540.
- 2,5-Diamino-6-(5'-triphosphoryl-3',4'-trihydroxy-2'-oxopentyl)- amino-4-oxopyrimidine -> H2O + 7,8-Dihydroneopterin 3'-triphosphate in the cytosol. 2-Amino-4-hydroxy-6-(erythro-1,2,3-trihydroxypropyl) dihydropteridine triphosphate hydrolase (EC 3.5.4.16), encoded by JBCLGH_08540 or JBCLGH_05415.
- 3 H2O + 7,8-Dihydroneopterin 3'-triphosphate -> 3 Phosphate + 3 H+ + Dihydroneopterin in the cytosol. 2-Amino-4-hydroxy-6-(erythro-1,2,3-trihydroxypropyl) dihydropteridine triphosphate phosphohydrolase (alkaline optimum) (EC 3.1.3.1), encoded by JBCLGH_09760 or JBCLGH_10105 or JBCLGH_08535.
- Dihydroneopterin <-> Glycolaldehyde + 6-hydroxymethyl dihydropterin in the cytosol. 2-amino-4-hydroxy-6-(D-erythro-1,2,3-trihydroxypropyl)-7,8-dihydropteridine glycolaldehyde-lyase (EC 4.1.2.25), encoded by JBCLGH_08525.
- ATP + 6-hydroxymethyl dihydropterin -> AMP + H+ + 2-Amino-4-hydroxy-6-hydroxymethyl-7-8-dihydropteridinediphosphate in the cytosol. ATP:2-amino-4-hydroxy-6-hydroxymethyl-7,8-dihydropteridine 6'-pyrophosphotransferase (EC 2.7.6.3), encoded by JBCLGH_08525.
- ABEE + 2-Amino-4-hydroxy-6-hydroxymethyl-7-8-dihydropteridinediphosphate -> PPi + H+ + Dihydropteroate in the cytosol. 2-amino-4-hydroxy-6-hydroxymethyl-7,8-dihydropteridine-diphosphate:4-aminobenzoate 2-amino-4-hydroxydihydropteridine-6-methenyltransferase (EC 2.5.1.15), encoded by JBCLGH_08530 or JBCLGH_08525.
- ABEE + 6-hydroxymethyl dihydropterin <-> H2O + Dihydropteroate in the cytosol. 2-amino-4-hydroxy-6-hydroxymethyl-7,8-dihydropteridine:4-aminobenzoate 2-amino-4-hydroxydihydropteridine-6-methenyltransferase (EC 2.5.1.15), encoded by JBCLGH_08530 or JBCLGH_08525.
- ATP + L-Glutamate + Dihydropteroate -> ADP + Phosphate + H+ + Dihydrofolate in the cytosol. 7,8-dihydropteroate:L-glutamate ligase (ADP-forming) (EC 6.3.2.12, 6.3.2.17), encoded by (JBCLGH_02645 or JBCLGH_08545) and (JBCLGH_02645 or JBCLGH_08545).
- L-Glutamine + Chorismate -> L-Glutamate + ADC in the cytosol. chorismate:L-glutamine aminotransferase (EC 2.6.1.85), no gene assigned.
- ATP + L-Glutamate + Tetrahydrofolate -> ADP + Phosphate + H+ + THF-L-glutamate in the cytosol. Tetrahydrofolate:L-glutamate gamma-ligase (ADP-forming) (EC 6.3.2.17), encoded by JBCLGH_02645 or JBCLGH_08545.
- ADC -> Pyruvate + H+ + ABEE in the cytosol. 4-amino-4-deoxychorismate pyruvate-lyase (EC 4.1.3.38), no gene assigned.

Genes: JBCLGH_08530, JBCLGH_08525, JBCLGH_08540, JBCLGH_05415, JBCLGH_09760, JBCLGH_10105, JBCLGH_08535, JBCLGH_06620, JBCLGH_02645, JBCLGH_08545

Subsystem: Folate biosynthesis